iGC535_Chlorobenzene (abzuniga22/gem3): Cysteine Metabolism
Organism: Nitrosomonas europaea
5 reactions and 8 genes.

1. Alanyl aminopeptidase (cys-gly), EC 3.4.11.1, 3.4.11.2, 3.4.11.23
   H2O + Cys Gly → L-Cysteine + Glycine  (cytosol)
   Genes: (ALW85_RS03285) or (ALW85_RS02330)
   Note: Reaction included by getModelFromHomology

2. L-cysteine sulfinic acid desulfurase, EC 4.1.1.12, 4.4.1.1
   2 H+ + 3-Sulfino-L-alanine → L-Alanine + Sulfur dioxide  (cytosol)
   Genes: ALW85_RS07570
   Note: Reaction included by getModelFromHomology

3. Phosphoadenylyl-sulfate reductase (thioredoxin), EC 1.8.4.8
   Reduced thioredoxin + 3'-Phosphoadenylyl sulfate → 2 H+ + Sulfite + Oxidized thioredoxin + Adenosine 3',5'-bisphosphate  (cytosol)
   Genes: ALW85_RS04475 and ALW85_RS05390
   Note: Reaction included by getModelFromHomology

4. Sulfite reductase (NADPH2), EC 1.8.1.2
   5 H+ + 3 NADPH + Sulfite → 3 H2O + Hydrogen sulfide + 3 NADP+  (cytosol)
   Genes: (ALW85_RS04460) and (ALW85_RS04465)
   Note: Reaction included by getModelFromHomology

5. Phosphoadenylyl-sulfate reductase (glutaredoxin), EC 1.8.4.8
   Glutaredoxin (reduced) + 3'-Phosphoadenylyl sulfate → 2 H+ + Sulfite + Glutaredoxin (oxidized) + Adenosine 3',5'-bisphosphate  (cytosol)
   Genes: ALW85_RS04475 and ALW85_RS11555
   Note: Reaction included by getModelFromHomology

Genes: ALW85_RS03285, ALW85_RS02330, ALW85_RS07570, ALW85_RS04475, ALW85_RS05390, ALW85_RS11555, ALW85_RS04460, ALW85_RS04465